L-alanine biosynthesis I in an organism or community that the file does not name
Subsystem of GCA_900106755.1 (dienerlab/2026_strain_course), a genome-scale metabolic model of an organism or community that the file does not name. It holds 4 reactions and 2 genes.

- 2-Oxoglutarate + L-Leucine <=> L-Glutamate + 4MOP in the cytosol. L-Leucine:2-oxoglutarate aminotransferase (EC 2.6.1.42), encoded by FNNN01000001_1_297. KEGG R01090; MetaNetX MNXR96229.
- 2-Oxoglutarate + L-Valine <=> L-Glutamate + 3-Methyl-2-oxobutanoate in the cytosol. L-Valine:2-oxoglutarate aminotransferase (EC 2.6.1.42), encoded by FNNN01000001_1_297. KEGG R01214; MetaNetX MNXR96230.
- 2-Oxoglutarate + L-Isoleucine <=> L-Glutamate + 3MOP in the cytosol. L-Isoleucine:2-oxoglutarate aminotransferase (EC 2.6.1.42), encoded by FNNN01000001_1_297. KEGG R02199; MetaNetX MNXR96228.
- Pyruvate + L-Valine <=> L-Alanine + 3-Methyl-2-oxobutanoate in the cytosol. L-Valine:pyruvate aminotransferase (EC 2.6.1.66), encoded by FNNN01000009_1_19. KEGG R01215; MetaNetX MNXR105217.